One subsystem of FNEB6-bin-3_model_KBase_model (celawson87/reverseEcology), a genome-scale metabolic model of an organism or community that the file does not name: 7 reactions and 4 genes.
The model file names no subsystems; reactions are grouped by the subsystem or pathway that their identifiers have in BiGG, VMH, KEGG or MetaCyc, so a group may be only a fragment of its pathway.

1. rxn04723, EC 1.2.1.-
   H2O + NAD + 3-Methylsalicylaldehyde <=> NADH + 2 H+ + 3-Methylsalicylate  (cytosol_0)
   Genes: FNEB6-bin-3.genome.CDS.2241 or FNEB6-bin-3.genome.CDS.858

2. 2 naphthylmethanol NAD oxidoreductase, EC 1.1.1.1
   NAD + (2-Naphthyl)methanol <=> NADH + H+ + 2-Naphthaldehyde  (cytosol_0)
   Genes: FNEB6-bin-3.genome.CDS.1863 or FNEB6-bin-3.genome.CDS.1930

3. rxn04737, EC 1.2.1.-
   H2O + NAD + 2-Naphthaldehyde <=> NADH + 2 H+ + 2-Naphthoic acid  (cytosol_0)
   Genes: FNEB6-bin-3.genome.CDS.2241 or FNEB6-bin-3.genome.CDS.858

4. salicylaldehyde:NAD+ oxidoreductase, EC 1.2.1.-, 1.2.1.65
   H2O + NAD + Salicylaldehyde <=> NADH + 2 H+ + SALC  (cytosol_0)
   Genes: FNEB6-bin-3.genome.CDS.2241 or FNEB6-bin-3.genome.CDS.858

5. 1 hydroxymethylnaphthalene NAD oxidoreductase, EC 1.1.1.1
   NAD + 1-Naphthalenemethanol <=> NADH + H+ + 1-Naphthaldehyde  (cytosol_0)
   Genes: FNEB6-bin-3.genome.CDS.1863 or FNEB6-bin-3.genome.CDS.1930

6. rxn04727, EC 1.2.1.-
   H2O + NAD + 1-Naphthaldehyde <=> NADH + 2 H+ + 1-Naphthoic acid  (cytosol_0)
   Genes: FNEB6-bin-3.genome.CDS.858 or FNEB6-bin-3.genome.CDS.2241

7. rxn04744, EC 1.2.1.-
   H2O + NAD + 4-Hydroxymethylsalicylaldehyde <=> NADH + 2 H+ + 4-Hydroxymethylsalicylate  (cytosol_0)
   Genes: FNEB6-bin-3.genome.CDS.2241 or FNEB6-bin-3.genome.CDS.858

Subsystem: Naphthalene degradation